Cardiolipin Biosynthesis CL(11:0/15:0/a-17:0/18:0) (SMP0258886)

Organism: Mus musculus
Category: Metabolite Pathway / Metabolic

Summary:
Cardiolipin (CL) is an important component of the inner mitochondrial membrane where it constitutes about 20% of the total lipid composition. It is essential for the optimal function of numerous enzymes that are involved in mitochondrial energy metabolism (Wikipedia). Cardiolipin biosynthesis occurs mainly in the mitochondria, but there also exists an alternative synthesis route for CDP-diacylglycerol that takes place in the endoplasmic reticulum. This second route may supplement this pathway. All membrane-localized enzymes are coloured dark green in the image. First, dihydroxyacetone phosphate (or glycerone phosphate) from glycolysis is used by the cytosolic enzyme glycerol-3-phosphate dehydrogenase [NAD(+)] to synthesize sn-glycerol 3-phosphate. Second, the mitochondrial outer membrane enzyme glycerol-3-phosphate acyltransferase esterifies an acyl-group to the sn-1 position of sn-glycerol 3-phosphate to form 1-acyl-sn-glycerol 3-phosphate (lysophosphatidic acid or LPA). Third, the enzyme 1-acyl-sn-glycerol-3-phosphate acyltransferase converts LPA into phosphatidic acid (PA or 1,2-diacyl-sn-glycerol 3-phosphate) by esterifying an acyl-group to the sn-2 position of the glycerol backbone. PA is then transferred to the inner mitochondrial membrane to continue cardiolipin synthesis. Fourth, magnesium-dependent phosphatidate cytidylyltransferase catalyzes the conversion of PA into CDP-diacylglycerol. Fifth, CDP-diacylglycerol--glycerol-3-phosphate 3-phosphatidyltransferase synthesizes phosphatidylglycerophosphate (PGP). Sixth, phosphatidylglycerophosphatase and protein-tyrosine phosphatase dephosphorylates PGP to form phosphatidylglycerol (PG). Last, cardiolipin synthase catalyzes the synthesis of cardiolipin by transferring a phosphatidyl group from a second CDP-diacylglycerol to PG. It requires a divalent metal cation cofactor.

Proteins:
Glycerol-3-phosphate dehydrogenase [NAD(+)], cytoplasmic (Gpd1, P13707); Glycerol-3-phosphate dehydrogenase [NAD(+)], cytoplasmic (Gpd1, Q5DTS5); 1-Acyl-sn-glycerol-3-phosphate acyltransferase epsilon (Agpat5, Q9D1E8); 1-acyl-sn-glycerol-3-phosphate acyltransferase epsilon (Agpat5, Q8CGN6); Phosphatidate cytidylyltransferase 2 (Cds2, Q99L43); Phosphatidate cytidylyltransferase 2 (Cds2, Q6NSU1); CDP-diacylglycerol--glycerol-3-phosphate 3-phosphatidyltransferase, mitochondrial (Pgs1, Q8BHF7); CDP-diacylglycerol--glycerol-3-phosphate 3-phosphatidyltransferase, mitochondrial (Pgs1, Q8R4R7); Phosphatidylglycerophosphatase and protein-tyrosine phosphatase 1 (Ptpmt1, Q66GT5); Phosphatidylglycerophosphatase and protein-tyrosine phosphatase 1 (Ptpmt1, Q9D622); Glycerol-3-phosphate acyltransferase

Genes in the diagram:
Gpam

Metabolites:
Coenzyme A; Cytidine monophosphate; Cytidine triphosphate; Dihydroxyacetone phosphate; Glycerol 3-phosphate; Hydrogen Ion; NAD; NADH; Pentadecanoyl-CoA; PG(16:0/16:0); Phosphate; Pyrophosphate; Undecanoyl-CoA; Water

Reactions among these elements:
1. Dihydroxyacetone phosphate + NADH => Glycerol 3-phosphate + NAD; enzyme: Glycerol-3-phosphate dehydrogenase [NAD(+)], cytoplasmic (Gpd1)

References:
PMID 3027100, PMID 3755721, PMID 3015943, PMID 1721057, PMID 16682971, PMID 16141072